C5-Branched dibasic acid metabolism in Pseudomonas fluorescens (strain SBW25)
Subsystem of Path2Models BMID000000140434, a genome-scale metabolic model of Pseudomonas fluorescens (strain SBW25). It holds 5 reactions and 13 genes.
The model assigns no subsystems; reactions are grouped by the KEGG pathway of their KEGG reaction, so a group may be only a fragment of its pathway. Arrows are two-way because the pipeline did not curate directions.

1. R03898, EC 4.2.1.35
   H2O + citraconate(2-) <=> D-erythro-3-methylmalate(2-)  (intracellular)
   Genes: PFLU2049 or PFLU2050 or PFLU4195 or PFLU4196

2. (2R,3S)-3-methylmalate:NAD+ oxidoreductase, EC 1.1.1.85, 1.1.1.n5
   NADH(2-) + CO(2) + 2-oxobutanoate <=> D-erythro-3-methylmalate(2-) + NAD(+)  (intracellular)
   Genes: PFLU4193

3. (R)-2-Methylmalate hydro-lyase, EC 4.2.1.35
   H2O + citraconate(2-) <=> D-citramalate(2-)  (intracellular)
   Genes: PFLU2049 or PFLU2050 or PFLU4195 or PFLU4196

4. pyruvate:pyruvate acetaldehydetransferase (decarboxylating), EC 2.2.1.6, 4.1.3.18
   H(+) + 2 pyruvate <=> CO(2) + 2-acetyllactate  (intracellular)
   Genes: PFLU1503 or PFLU3087 or PFLU5219 or PFLU5220 or MetaCyc_GBYM_4767_MONOMER or MetaCyc_GBYM_4768_MONOMER

5. Itaconate:CoA ligase (ADP-forming), EC 6.2.1.5
   CoA + itaconate(2-) + ATP <=> itaconyl-CoA(5-) + ADP + phosphate  (intracellular)
   Genes: PFLU1823 or PFLU1824

Genes: PFLU2049, PFLU2050, PFLU4195, PFLU4196, PFLU4193, PFLU1503, PFLU3087, PFLU5219, PFLU5220, MetaCyc_GBYM_4767_MONOMER, MetaCyc_GBYM_4768_MONOMER, PFLU1823, PFLU1824